Pathway: Secondary bile acid biosynthesis - Mycobacterium tuberculosis RGTB327
KEGG pathway mtg00121
Organism: Mycobacterium tuberculosis RGTB327 (Prokaryotes > Bacteria > Actinomycetota > Mycobacterium)
Genes are placed on KEGG's reference pathway by orthology. The organism may not use every step.
Class: Metabolism > Lipid metabolism

[Genes]
MRGA327_05815: short chain dehydrogenase [K00076; EC 1.1.1.159]
